Gut microbiome atlas model msp_0140: Transport
Organism: Klebsiella oxytoca (metagenomic species pangenome msp_0140)
164 reactions.
The model file names no subsystems; reactions are grouped by the subsystem or pathway that their identifiers have in BiGG, VMH, KEGG or MetaCyc, so a group may be only a fragment of its pathway.

reaction | equation | compartment | EC | gene rule | PMID
cytochrome-c peroxidase | 2 Cytochrome c2+ [cytosol] + 2 H+ [extracellular] + H2O2 [extracellular] => 2 Cytochrome c3+ [cytosol] + 2 H2O [extracellular] | several | 1.11.1.5 | - | -
t_Cl | Cl- [boundary] <=> Cl- [cytosol] | several | - | - | -
t_Sulfate | Sulfate [boundary] <=> Sulfate [cytosol] | several | - | - | -
t_Cu2+ | Cu2+ [boundary] <=> Cu2+ [cytosol] | several | - | - | -
t_Mg | Mg [boundary] <=> Mg [cytosol] | several | - | - | -
t_Ca2+ | Ca2+ [boundary] <=> Ca2+ [cytosol] | several | - | - | -
t_NH3 | NH3 [boundary] <=> NH3 [cytosol] | several | - | - | -
t_H2O | H2O [boundary] <=> H2O [cytosol] | several | - | - | -
t_Biomass | Biomass [boundary] <=> Biomass [cytosol] | several | - | - | -
t_Butyrate | Butyrate [boundary] <=> Butyrate [cytosol] | several | - | - | -
t_D-Lactate | D-Lactate [boundary] <=> D-Lactate [cytosol] | several | - | - | -
t_Ethanol | Ethanol [boundary] <=> Ethanol [cytosol] | several | - | - | -
t_Formate | Formate [boundary] <=> Formate [cytosol] | several | - | - | -
t_H2 | H2 [boundary] <=> H2 [cytosol] | several | - | - | -
t_L-Lactate | L-Lactate [boundary] <=> L-Lactate [cytosol] | several | - | - | -
t_Nitrite | Nitrite [boundary] <=> Nitrite [cytosol] | several | - | - | -
t_Phosphate | Phosphate [boundary] <=> Phosphate [cytosol] | several | - | - | -
t_Propionate | Propionate [boundary] <=> Propionate [cytosol] | several | - | - | -
t_O2 | O2 [boundary] <=> O2 [cytosol] | several | - | - | -
t_D-Glucose | D-Glucose [boundary] <=> D-Glucose [cytosol] | several | - | - | -
t_CO2 | CO2 [boundary] <=> CO2 [cytosol] | several | - | - | -
t_Acetate | Acetate [boundary] <=> Acetate [cytosol] | several | - | - | -
t_Succinate | Succinate [boundary] <=> Succinate [cytosol] | several | - | - | -
t_H2S | H2S [boundary] <=> H2S [cytosol] | several | - | - | -
t_Fe2 | Fe2+ [boundary] <=> Fe2+ [cytosol] | several | - | - | -
t_fe3 | fe3 [boundary] <=> fe3 [cytosol] | several | - | - | -
t_Acetaldehyde | Acetaldehyde [boundary] <=> Acetaldehyde [cytosol] | several | - | - | -
t_Adenosine | Adenosine [boundary] <=> Adenosine [cytosol] | several | - | - | -
t_AMP | AMP [boundary] <=> AMP [cytosol] | several | - | - | -
t_Amylotriose | Amylotriose [boundary] <=> Amylotriose [cytosol] | several | - | - | -
t_BIOT | BIOT [boundary] <=> BIOT [cytosol] | several | - | - | -
t_Choline | Choline [boundary] <=> Choline [cytosol] | several | - | - | -
t_Cytidine | Cytidine [boundary] <=> Cytidine [cytosol] | several | - | - | -
t_Cytosine | Cytosine [boundary] <=> Cytosine [cytosol] | several | - | - | -
t_DAlanine | D-Alanine [boundary] <=> D-Alanine [cytosol] | several | - | - | -
t_Deoxyadenosine | Deoxyadenosine [boundary] <=> Deoxyadenosine [cytosol] | several | - | - | -
t_Deoxycytidine | Deoxycytidine [boundary] <=> Deoxycytidine [cytosol] | several | - | - | -
t_Deoxyguanosine | Deoxyguanosine [boundary] <=> Deoxyguanosine [cytosol] | several | - | - | -
t_Deoxyinosine | Deoxyinosine [boundary] <=> Deoxyinosine [cytosol] | several | - | - | -
t_Deoxyuridine | Deoxyuridine [boundary] <=> Deoxyuridine [cytosol] | several | - | - | -
t_DRibose | D-Ribose [boundary] <=> D-Ribose [cytosol] | several | - | - | -
t_DSerine | D-Serine [boundary] <=> D-Serine [cytosol] | several | - | - | -
t_GLUM | GLUM [boundary] <=> GLUM [cytosol] | several | - | - | -
t_Glycerol | Glycerol [boundary] <=> Glycerol [cytosol] | several | - | - | -
t_GSH | GSH [boundary] <=> GSH [cytosol] | several | - | - | -
t_Guanine | Guanine [boundary] <=> Guanine [cytosol] | several | - | - | -
t_H2S2O3 | H2S2O3 [boundary] <=> H2S2O3 [cytosol] | several | - | - | -
t_Heme | Heme [boundary] <=> Heme [cytosol] | several | - | - | -
t_Homocysteine | Homocysteine [boundary] <=> Homocysteine [cytosol] | several | - | - | -
t_HYXN | HYXN [boundary] <=> HYXN [cytosol] | several | - | - | -
t_Inosine | Inosine [boundary] <=> Inosine [cytosol] | several | - | - | -
t_LACT | LACT [boundary] <=> LACT [cytosol] | several | - | - | -
t_LAlanine | L-Alanine [boundary] <=> L-Alanine [cytosol] | several | - | - | -
t_LArabinose | L-Arabinose [boundary] <=> L-Arabinose [cytosol] | several | - | - | -
t_LArginine | L-Arginine [boundary] <=> L-Arginine [cytosol] | several | - | - | -
t_LAsparagine | L-Asparagine [boundary] <=> L-Asparagine [cytosol] | several | - | - | -
t_LAspartate | L-Aspartate [boundary] <=> L-Aspartate [cytosol] | several | - | - | -
t_LCysteine | L-Cysteine [boundary] <=> L-Cysteine [cytosol] | several | - | - | -
t_LGlutamate | L-Glutamate [boundary] <=> L-Glutamate [cytosol] | several | - | - | -
t_LGlutamine | L-Glutamine [boundary] <=> L-Glutamine [cytosol] | several | - | - | -
t_LHistidine | L-Histidine [boundary] <=> L-Histidine [cytosol] | several | - | - | -
t_LInositol | L-Inositol [boundary] <=> L-Inositol [cytosol] | several | - | - | -
t_LIsoleucine | L-Isoleucine [boundary] <=> L-Isoleucine [cytosol] | several | - | - | -
t_LLeucine | L-Leucine [boundary] <=> L-Leucine [cytosol] | several | - | - | -
t_LLysine | L-Lysine [boundary] <=> L-Lysine [cytosol] | several | - | - | -
t_LMethionine | L-Methionine [boundary] <=> L-Methionine [cytosol] | several | - | - | -
t_LPhenylalanine | L-Phenylalanine [boundary] <=> L-Phenylalanine [cytosol] | several | - | - | -
t_LThreonine | L-Threonine [boundary] <=> L-Threonine [cytosol] | several | - | - | -
t_LTryptophan | L-Tryptophan [boundary] <=> L-Tryptophan [cytosol] | several | - | - | -
t_LTyrosine | L-Tyrosine [boundary] <=> L-Tyrosine [cytosol] | several | - | - | -
t_LValine | L-Valine [boundary] <=> L-Valine [cytosol] | several | - | - | -
t_Maltose | Maltose [boundary] <=> Maltose [cytosol] | several | - | - | -
t_Niacin | Niacin [boundary] <=> Niacin [cytosol] | several | - | - | -
t_Ornithine | Ornithine [boundary] <=> Ornithine [cytosol] | several | - | - | -
t_PPi | PPi [boundary] <=> PPi [cytosol] | several | - | - | -
t_Pyridoxol | Pyridoxol [boundary] <=> Pyridoxol [cytosol] | several | - | - | -
t_XAN | XAN [boundary] <=> XAN [cytosol] | several | - | - | -
t_5Deoxyadenosine | 5'-Deoxyadenosine [boundary] <=> 5'-Deoxyadenosine [cytosol] | several | - | - | -
t_Acetoacetate | Acetoacetate [boundary] <=> Acetoacetate [cytosol] | several | - | - | -
t_Calomide | Calomide [boundary] <=> Calomide [cytosol] | several | - | - | -
t_Carnosine | Carnosine [boundary] <=> Carnosine [cytosol] | several | - | - | -
t_Cbl | Cbl [boundary] <=> Cbl [cytosol] | several | - | - | -
t_Citrate | Citrate [boundary] <=> Citrate [cytosol] | several | - | - | -
t_CysGly | Cys-Gly [boundary] <=> Cys-Gly [cytosol] | several | - | - | -
t_Dulcose | Dulcose [boundary] <=> Dulcose [cytosol] | several | - | - | -
t_Glycine | Glycine [boundary] <=> Glycine [cytosol] | several | - | - | -
t_Glycolaldehyde | Glycolaldehyde [boundary] <=> Glycolaldehyde [cytosol] | several | - | - | -
t_LProline | L-Proline [boundary] <=> L-Proline [cytosol] | several | - | - | -
t_Maltohexaose | Maltohexaose [boundary] <=> Maltohexaose [cytosol] | several | - | - | -
t_Methanol | Methanol [boundary] <=> Methanol [cytosol] | several | - | - | -
t_NAcetylDglucosamine | N-Acetyl-D-glucosamine [boundary] <=> N-Acetyl-D-glucosamine [cytosol] | several | - | - | -
t_Putrescine | Putrescine [boundary] <=> Putrescine [cytosol] | several | - | - | -
t_Pyridoxal | Pyridoxal [boundary] <=> Pyridoxal [cytosol] | several | - | - | -
t_Riboflavin | Riboflavin [boundary] <=> Riboflavin [cytosol] | several | - | - | -
t_Sorbitol | Sorbitol [boundary] <=> Sorbitol [cytosol] | several | - | - | -
t_Spermidine | Spermidine [boundary] <=> Spermidine [cytosol] | several | - | - | -
t_Sucrose | Sucrose [boundary] <=> Sucrose [cytosol] | several | - | - | -
t_Taurine | Taurine [boundary] <=> Taurine [cytosol] | several | - | - | -
t_Thiamin | Thiamin [boundary] <=> Thiamin [cytosol] | several | - | - | -
t_Thyminose | Thyminose [boundary] <=> Thyminose [cytosol] | several | - | - | -
t_TRHL | TRHL [boundary] <=> TRHL [cytosol] | several | - | - | -
t_Uracil | Uracil [boundary] <=> Uracil [cytosol] | several | - | - | -
t_Uridine | Uridine [boundary] <=> Uridine [cytosol] | several | - | - | -
t_Mn2+ | Mn2+ [boundary] <=> Mn2+ [cytosol] | several | - | - | -
t_Formaldehyde | Formaldehyde [boundary] <=> Formaldehyde [cytosol] | several | - | - | -
t_Fumarate | Fumarate [boundary] <=> Fumarate [cytosol] | several | - | - | -
t_Oxidized glutathione | Oxidized glutathione [boundary] <=> Oxidized glutathione [cytosol] | several | - | - | -
t_Adenine | Adenine [boundary] <=> Adenine [cytosol] | several | - | - | -
t_Nicotinamide | Nicotinamide [boundary] <=> Nicotinamide [cytosol] | several | - | - | -
t_4-Hydroxybenzoate | 4-Hydroxybenzoate [boundary] <=> 4-Hydroxybenzoate [cytosol] | several | - | - | -
t_Co2+ | Co2+ [boundary] <=> Co2+ [cytosol] | several | - | - | -
t_D-Glutamate | D-Glutamate [boundary] <=> D-Glutamate [cytosol] | several | - | - | -
t_Chorismate | Chorismate [boundary] <=> Chorismate [cytosol] | several | - | - | -
t_Folate | Folate [boundary] <=> Folate [cytosol] | several | - | - | -
t_N-Acetyl-D-mannosamine | N-Acetyl-D-mannosamine [boundary] <=> N-Acetyl-D-mannosamine [cytosol] | several | - | - | -
t_Siroheme | Siroheme [boundary] <=> Siroheme [cytosol] | several | - | - | -
t_Selenate | Selenate [boundary] <=> Selenate [cytosol] | several | - | - | -
t_Menaquinone 7 | Menaquinone 7 [boundary] <=> Menaquinone 7 [cytosol] | several | - | - | -
NADH dehydrogenase (menaquinone-7 & 4 protons) | NADH [cytosol] + 5 H+ [cytosol] + Menaquinone 7 [cytosol] => NAD [cytosol] + mql7 [cytosol] + 4 H+ [extracellularC] | several | 1.6.5.3 | - | -
Nitrite Reductase | 3 mql7 [cytosol] + 2 H+ [extracellular] + Nitrite [extracellular] => 3 Menaquinone 7 [cytosol] + NH3 [extracellular] + 2 H2O [extracellular] | several | 1.7.2.2 | - | -
NADH dehydrogenase (Menaquinone 7 & 2 protons) | NADH [cytosol] + 3 H+ [cytosol] + Menaquinone 7 [cytosol] => NAD [cytosol] + mql7 [cytosol] + 2 H+ [extracellularC] | several | - | - | -
t_2-Demethylmenaquinone 8 | 2-Demethylmenaquinone 8 [boundary] <=> 2-Demethylmenaquinone 8 [cytosol] | several | - | - | -
NADH dehydrogenase (demethylmenaquinone-8 & 3 protons) (periplasm) | NADH [cytosol] + 2-Demethylmenaquinone 8 [cytosol] + H+ [extracellularC] => NAD [cytosol] + 2-Demethylmenaquinol 8 [cytosol] | several | 1.6.5.3 | - | -
NADH dehydrogenase (demethylmenaquinone-8 & 2.8 protons) | NADH [cytosol] + 3.8 H+ [cytosol] + 2-Demethylmenaquinone 8 [cytosol] => NAD [cytosol] + 2-Demethylmenaquinol 8 [cytosol] + 2.8 H+ [extracellularC] | several | 1.6.5.3 | - | -
t_Menaquinone 8 | Menaquinone 8 [boundary] <=> Menaquinone 8 [cytosol] | several | - | - | -
NADH dehydrogenase (menaquinone-8 & 3 protons) (periplasm) | NADH [cytosol] + 4 H+ [cytosol] + Menaquinone 8 [cytosol] => NAD [cytosol] + Menaquinol 8 [cytosol] + 3 H+ [extracellularC] | several | 1.6.5.3 | - | -
NADH dehydrogenase (menaquinone-8 & 2 protons) | NADH [cytosol] + 3 H+ [cytosol] + Menaquinone 8 [cytosol] => NAD [cytosol] + Menaquinol 8 [cytosol] + 2 H+ [extracellularC] | several | 1.6.5.3 | - | -
t_Ubiquinone-8 | Ubiquinone-8 [boundary] <=> Ubiquinone-8 [cytosol] | several | - | - | -
t_2-Oxobutyrate | 2-Oxobutyrate [boundary] <=> 2-Oxobutyrate [cytosol] | several | - | - | -
t_3MOP | 3MOP [boundary] <=> 3MOP [cytosol] | several | - | - | -
t_ABEE | ABEE [boundary] <=> ABEE [cytosol] | several | - | - | -
t_Neu5Ac | Neu5Ac [boundary] <=> Neu5Ac [cytosol] | several | - | - | -
t_Glycerol-3-phosphate | Glycerol-3-phosphate [boundary] <=> Glycerol-3-phosphate [cytosol] | several | - | - | -
t_H+ | H+ [boundary] <=> H+ [cytosol] | several | - | - | -
t_indol | indol [boundary] <=> indol [cytosol] | several | - | - | -
t_Nicotinamide ribonucleotide | Nicotinamide ribonucleotide [boundary] <=> Nicotinamide ribonucleotide [cytosol] | several | - | - | -
t_PAN | PAN [boundary] <=> PAN [cytosol] | several | - | - | -
t_Pyridoxal phosphate | Pyridoxal phosphate [boundary] <=> Pyridoxal phosphate [cytosol] | several | - | - | -
t_Zn2+ | Zn2+ [boundary] <=> Zn2+ [cytosol] | several | - | - | -
t_1,2-Diacyl-sn-glycerol dioctadecanoyl | 1,2-Diacyl-sn-glycerol dioctadecanoyl [boundary] <=> 1,2-Diacyl-sn-glycerol dioctadecanoyl [cytosol] | several | - | - | -
t_meso-2,6-Diaminopimelate | meso-2,6-Diaminopimelate [boundary] <=> meso-2,6-Diaminopimelate [cytosol] | several | - | - | -
t_L-Serine | L-Serine [boundary] <=> L-Serine [cytosol] | several | - | - | -
t_D-Fructose | D-Fructose [boundary] <=> D-Fructose [cytosol] | several | - | - | -
t_D-Mannose | D-Mannose [boundary] <=> D-Mannose [cytosol] | several | - | - | -
t_Cholesterol | Cholesterol [boundary] <=> Cholesterol [cytosol] | several | - | - | -
t_L-Rhamnose | L-Rhamnose [boundary] <=> L-Rhamnose [cytosol] | several | - | - | -
t_beta D-Galactose | beta D-Galactose [boundary] <=> beta D-Galactose [cytosol] | several | - | - | -
t_L-Fucose | L-Fucose [boundary] <=> L-Fucose [cytosol] | several | - | - | -
t_Arabinan | Arabinan [boundary] <=> Arabinan [cytosol] | several | - | - | -
t_Starch | Starch [boundary] <=> Starch [cytosol] | several | - | - | -
t_octanoate | octanoate [boundary] <=> octanoate [cytosol] | several | - | - | -
t_Melibiose | Melibiose [boundary] <=> Melibiose [cytosol] | several | - | - | -
t_Amylose | Amylose [boundary] <=> Amylose [cytosol] | several | - | - | -
t_Raffinose_Melitose | Melitose [boundary] <=> Melitose [cytosol] | several | - | - | -
t_Isovaleric_acid | Isovaleric acid [boundary] <=> Isovaleric acid [cytosol] | several | - | - | -
t_H2O2 | H2O2 [boundary] <=> H2O2 [cytosol] | several | - | - | -
NADH dehydrogenase (ubiquinone-8 & 3 protons) (periplasm) | NADH [cytosol] + 4 H+ [cytosol] + Ubiquinone-8 [cytosol] => NAD [cytosol] + Ubiquinol-8 [cytosol] + 3 H+ [extracellularC] | several | 1.6.5.3 | - | -
NADH:ubiquinone oxidoreductase | QH2 [cytosol] => Q [cytosol] + 2 H+ [extracellularC] | several | 1.6.5.3, 1.6.99.3 | - | -
NADH dehydrogenase (ubiquinone-8 & 4 protons) | NADH [cytosol] + 5 H+ [cytosol] + Ubiquinone-8 [cytosol] => NAD [cytosol] + Ubiquinol-8 [cytosol] + 4 H+ [extracellularC] | several | 1.6.5.3 | - | -
NADH dehydrogenase (ubiquinone-8 & 3.5 protons) | NADH [cytosol] + 4.5 H+ [cytosol] + Ubiquinone-8 [cytosol] => NAD [cytosol] + Ubiquinol-8 [cytosol] + 3.5 H+ [extracellularC] | several | 1.6.5.3 | - | -
t_Sulfite | Sulfite [boundary] <=> Sulfite [cytosol] | several | - | - | -
t_Nitrogen | N2 [boundary] <=> N2 [cytosol] | several | - | - | -
Nitrite Reductase | 3 methymenaquinol 7 [cytosol] + 2 H+ [extracellular] + Nitrite [extracellular] => 3 methylmenaquinone 7 [cytosol] + NH3 [extracellular] + 2 H2O [extracellular] | several | 1.7.2.2 | - | -
NADH dehydrogenase (methylmenaquinone-7 & 4 protons) | NADH [cytosol] + 5 H+ [cytosol] + methylmenaquinone 7 [cytosol] => NAD [cytosol] + methymenaquinol 7 [cytosol] + 4 H+ [extracellularC] | several | 1.6.5.3 | - | -